One subsystem of 1349.244 (emmamglass/PATHGENN), a genome-scale metabolic model of Streptococcus uberis: 3 reactions and 8 genes.
The model file names no subsystems; reactions are grouped by the subsystem or pathway that their identifiers have in BiGG, VMH, KEGG or MetaCyc, so a group may be only a fragment of its pathway.
Identifiers like sub:SUB1353 are KEGG genes, often of other species, which seem to stand in for this genome's matching genes.

reaction | equation | compartment | EC | gene rule | PMID
Acrylamidase | Acrylamide + H2O → Acrylate + NH3 | cytosol | 3.5.1.4 | sub:SUB1353 or lagg:B0E33_10030 or vei:Veis_0353 or fbt:D770_25305 or sub:SUB1020 | -
rxn03704 | 3-Vinylcatechol + O2 → 2-Hydroxy-6-oxoocta-2,4,7-trienoate + H+ | cytosol | 1.13.11.2 | sub:SUB1766 or emu:EMQU_2386 | -
rxn03798 | Acetate + Lactoyl-CoA ⇌ Acetyl-CoA + L-Lactate | cytosol | 2.8.3.1 | sub:SUB1801 | -

Genes: sub:SUB1353, lagg:B0E33_10030, vei:Veis_0353, fbt:D770_25305, sub:SUB1020, sub:SUB1766, emu:EMQU_2386, sub:SUB1801

Subsystem: Styrene degradation